# Porphyrin metabolism - Rhodococcus sp. WB1
KEGG pathway rhow00860
Organism: Rhodococcus sp. WB1 (Prokaryotes > Bacteria > Actinomycetota > Rhodococcus)
Projected from a reference pathway through KEGG orthologs, so not all of it need apply to this organism.
Class: Metabolism > Metabolism of cofactors and vitamins

Porphyrins are a group of chemical compounds with the backbone ring structure consisting of four linked pyrrole units. Metal complexes of porphyrins, as well as those of corrinoids with the one-carbon shorter ring structure, play important biological roles. They include iron-containing heme, magnesium-containing chlorophyll, nickel-containing coenzyme F430 and cobalt-containing cobamide (such as vitamin B12 coenzyme) as shown in this map.

Cobalamin biosynthesis, cobyrinate a,c-diamide => cobalamin (module M00122, complete in this genome):
(1) Cob(II)yrinate a,c diamide => Adenosyl cobyrinate a,c diamide. 2 ATP + 2 Cob(II)yrinate a,c diamide + [Reduced NADPH---hemoprotein reductase] <=> 2 Triphosphate + 2 Adenosyl cobyrinate a,c diamide + [Oxidized NADPH---hemoprotein reductase] (R12184, EC 2.5.1.17). Catalysed by cob(I)alamin adenosyltransferase: A4U64_14400; cob(I)alamin adenosyltransferase: A4U64_04265.
(2) Adenosyl cobyrinate a,c diamide => Adenosyl cobyrinate hexaamide. Adenosyl cobyrinate a,c diamide + 4 L-Glutamine + 4 ATP + 4 H2O <=> Adenosyl cobyrinate hexaamide + 4 L-Glutamate + 4 Orthophosphate + 4 ADP (R05225, EC 6.3.5.10). Catalysed by adenosylcobyric acid synthase: A4U64_04240.
(3) Adenosyl cobyrinate hexaamide => Adenosyl cobinamide. ATP + Adenosyl cobyrinate hexaamide + (R)-1-Aminopropan-2-ol <=> ADP + Orthophosphate + Adenosyl cobinamide (R07302, EC 6.3.1.10). Catalysed by adenosylcobinamide-phosphate synthase: A4U64_04255.
(4) Adenosyl cobinamide => Adenosyl cobinamide phosphate. Adenosyl cobinamide + ATP <=> Adenosyl cobinamide phosphate + ADP (R05221, EC 2.7.1.156). Catalysed by adenosylcobinamide kinase / adenosylcobinamide-phosphate guanylyltransferase: A4U64_04445. Alternatively: Adenosyl cobinamide + GTP <=> Adenosyl cobinamide phosphate + GDP (R06558, EC 2.7.1.156). Catalysed by adenosylcobinamide kinase / adenosylcobinamide-phosphate guanylyltransferase: A4U64_04445.
* Alternative to steps 3-4: Adenosyl cobyrinate hexaamide => Adenosyl cobinamide phosphate. Adenosyl cobyrinate hexaamide + D-1-Aminopropan-2-ol O-phosphate + ATP <=> Adenosyl cobinamide phosphate + ADP + Orthophosphate (R06529, EC 6.3.1.10). Catalysed by adenosylcobinamide-phosphate synthase: A4U64_04255.
(5) Adenosyl cobinamide phosphate => Adenosine-GDP-cobinamide. Adenosyl cobinamide phosphate + GTP <=> Adenosine-GDP-cobinamide + Diphosphate (R05222, EC 2.7.7.62). Catalysed by adenosylcobinamide kinase / adenosylcobinamide-phosphate guanylyltransferase: A4U64_04445.
(6) New starting compound: Dimethylbenzimidazole => N1-(5-Phospho-alpha-D-ribosyl)-5,6-dimethylbenzimidazole. Nicotinate D-ribonucleotide + Dimethylbenzimidazole <=> Nicotinate + N1-(5-Phospho-alpha-D-ribosyl)-5,6-dimethylbenzimidazole + H+ (R04148, EC 2.4.2.21). Catalysed by nicotinate-nucleotide--dimethylbenzimidazole phosphoribosyltransferase: A4U64_09140.
(7) N1-(5-Phospho-alpha-D-ribosyl)-5,6-dimethylbenzimidazole => alpha-Ribazole. N1-(5-Phospho-alpha-D-ribosyl)-5,6-dimethylbenzimidazole + H2O <=> alpha-Ribazole + Orthophosphate (R04594, EC 3.1.3.73). Catalysed by ribonuclease H / adenosylcobalamin/alpha-ribazole phosphatase: A4U64_08980.
(8) Adenosine-GDP-cobinamide + alpha-Ribazole => Cobamide coenzyme. Cobamide coenzyme + GMP <=> Adenosine-GDP-cobinamide + alpha-Ribazole (R05223, EC 2.7.8.26). Catalysed by adenosylcobinamide-GDP ribazoletransferase: A4U64_09135.

Heme biosynthesis, bacteria, glutamyl-tRNA => coproporphyrin III => heme (module M00926, complete in this genome):
(1) L-Glutamyl-tRNA(Glu) => (S)-4-Amino-5-oxopentanoate. L-Glutamyl-tRNA(Glu) + NADPH + H+ <=> (S)-4-Amino-5-oxopentanoate + tRNA(Glu) + NADP+ (R04109, EC 1.2.1.70). Catalysed by glutamyl-tRNA reductase: A4U64_05415.
(2) (S)-4-Amino-5-oxopentanoate => 5-Aminolevulinate. 5-Aminolevulinate <=> (S)-4-Amino-5-oxopentanoate (R02272, EC 5.4.3.8). Catalysed by glutamate-1-semialdehyde 2,1-aminomutase: A4U64_05485.
(3) 5-Aminolevulinate => Porphobilinogen. 2 5-Aminolevulinate <=> Porphobilinogen + 2 H2O (R00036, EC 4.2.1.24). Catalysed by porphobilinogen synthase: A4U64_05430.
(4) Porphobilinogen => Hydroxymethylbilane. 4 Porphobilinogen + H2O <=> Hydroxymethylbilane + 4 Ammonia (R00084, EC 2.5.1.61). Catalysed by hydroxymethylbilane synthase: A4U64_05420.
(5) Hydroxymethylbilane => Uroporphyrinogen III. Hydroxymethylbilane <=> Uroporphyrinogen III + H2O (R03165, EC 4.2.1.75). Catalysed by uroporphyrinogen-III synthase: A4U64_07735; uroporphyrinogen III methyltransferase / synthase: A4U64_05425.
(6) Uroporphyrinogen III => Coproporphyrinogen III. Uroporphyrinogen III <=> Coproporphyrinogen III + 4 CO2 (R03197, EC 4.1.1.37). Catalysed by uroporphyrinogen decarboxylase: A4U64_12390.
(7) Coproporphyrinogen III => Coproporphyrin III. Coproporphyrinogen III + 3 Oxygen <=> Coproporphyrin III + 3 Hydrogen peroxide (R04178, EC 1.3.3.15). Catalysed by protoporphyrinogen/coproporphyrinogen III oxidase: A4U64_12385.
(8) Coproporphyrin III => Fe-coproporphyrin III. Fe-coproporphyrin III + 2 H+ <=> Coproporphyrin III + Fe2+ (R11329, EC 4.99.1.9). Catalysed by protoporphyrin/coproporphyrin ferrochelatase: A4U64_11390.
(9) Fe-coproporphyrin III => Heme. Fe-coproporphyrin III + 2 Hydrogen peroxide <=> Heme + 2 CO2 + 4 H2O (R11522, EC 1.3.98.5). Catalysed by hydrogen peroxide-dependent heme synthase: A4U64_12380.

Siroheme biosynthesis, glutamyl-tRNA => siroheme (module M00846, complete in this genome):
(1) L-Glutamyl-tRNA(Glu) => (S)-4-Amino-5-oxopentanoate. Reaction R04109 (A4U64_05415), as in step 1 of module M00926.
(2) (S)-4-Amino-5-oxopentanoate => 5-Aminolevulinate. Reaction R02272 (A4U64_05485), as in step 2 of module M00926.
(3) 5-Aminolevulinate => Porphobilinogen. Reaction R00036 (A4U64_05430), as in step 3 of module M00926.
(4) Porphobilinogen => Hydroxymethylbilane. Reaction R00084 (A4U64_05420), as in step 4 of module M00926.
(5) Hydroxymethylbilane => Uroporphyrinogen III. Reaction R03165 (A4U64_07735, A4U64_05425), as in step 5 of module M00926.
(6) Uroporphyrinogen III => Precorrin 2. 2 S-Adenosyl-L-methionine + Uroporphyrinogen III <=> 2 S-Adenosyl-L-homocysteine + Precorrin 2 (R03194, EC 2.1.1.107). Catalysed by uroporphyrin-III C-methyltransferase / precorrin-2 dehydrogenase / sirohydrochlorin ferrochelatase: A4U64_13115; uroporphyrinogen III methyltransferase / synthase: A4U64_05425.
(7) Precorrin 2 => Sirohydrochlorin. Precorrin 2 + NAD+ <=> Sirohydrochlorin + NADH + H+ (R03947, EC 1.3.1.76). Catalysed by uroporphyrin-III C-methyltransferase / precorrin-2 dehydrogenase / sirohydrochlorin ferrochelatase: A4U64_13115.
(8) Sirohydrochlorin => Siroheme. Siroheme + 2 H+ <=> Fe2+ + Sirohydrochlorin (R02864, EC 4.99.1.4). Catalysed by uroporphyrin-III C-methyltransferase / precorrin-2 dehydrogenase / sirohydrochlorin ferrochelatase: A4U64_13115.

Cobalamin biosynthesis, aerobic, uroporphyrinogen III => precorrin 2 => cobyrinate a,c-diamide (module M00925, partly present):
(1) Uroporphyrinogen III => Precorrin 2. Reaction R03194 (A4U64_13115, A4U64_05425), as in step 6 of module M00846.
(2) Precorrin 2 => Precorrin 3A. S-Adenosyl-L-methionine + Precorrin 2 <=> S-Adenosyl-L-homocysteine + Precorrin 3A + H+ (R03948, EC 2.1.1.130). Catalysed by precorrin-2 C20-methyltransferase / precorrin-3B C17-methyltransferase: A4U64_04285.
(3) Precorrin 3A => Precorrin 3B. Precorrin 3A + Oxygen + NADH + H+ <=> Precorrin 3B + NAD+ + H2O (R05217, EC 1.14.13.83). Catalysed by precorrin-3B synthase: A4U64_04295, A4U64_10940.
(4) Precorrin 3B => Precorrin 4. S-Adenosyl-L-methionine + Precorrin 3B <=> S-Adenosyl-L-homocysteine + Precorrin 4 (R05180, EC 2.1.1.131). Catalysed by precorrin-2 C20-methyltransferase / precorrin-3B C17-methyltransferase: A4U64_04285.
(5) Precorrin 4 => Precorrin 5. S-Adenosyl-L-methionine + Precorrin 4 <=> S-Adenosyl-L-homocysteine + Precorrin 5 (R05181, EC 2.1.1.133). Catalysed by precorrin-4/cobalt-precorrin-4 C11-methyltransferase: A4U64_04280.
(6) Precorrin 5 => Precorrin 6X. Precorrin 6X + Acetate + S-Adenosyl-L-homocysteine <=> Precorrin 5 + S-Adenosyl-L-methionine + H2O (R05219, EC 2.1.1.152). Catalysed by precorrin-6A synthase: A4U64_04305.
(7) Precorrin 6X => Precorrin 6Y. Precorrin 6Y + NADP+ <=> Precorrin 6X + NADPH + H+ (R05150, EC 1.3.1.54). Catalysed by precorrin-6A/cobalt-precorrin-6A reductase: A4U64_04245.
(8) Precorrin 6Y => Precorrin 8X. 2 S-Adenosyl-L-methionine + Precorrin 6Y <=> 2 S-Adenosyl-L-homocysteine + Precorrin 8X + CO2 (R05149, EC 2.1.1.132). Catalysed by precorrin-6B C5,15-methyltransferase / cobalt-precorrin-6B C5,C15-methyltransferase: A4U64_04275.
(9) Precorrin 8X <=> Hydrogenobyrinate (R05177, EC 5.4.99.61). Catalysed by precorrin-8X/cobalt-precorrin-8 methylmutase: cobH (A4U64_04290).
(10) Hydrogenobyrinate => Hydrogenobyrinate a,c diamide. Hydrogenobyrinate + 2 L-Glutamine + 2 ATP + 2 H2O <=> Hydrogenobyrinate a,c diamide + 2 Orthophosphate + 2 L-Glutamate + 2 ADP (R05224, EC 6.3.5.9). Catalysed by cobyrinic acid a,c-diamide synthase: A4U64_04260.
(11) Hydrogenobyrinate a,c diamide => Cob(II)yrinate a,c diamide. Hydrogenobyrinate a,c diamide + Cobalt ion + ATP + H2O <=> Cob(II)yrinate a,c diamide + Orthophosphate + ADP + H+ (R05227, EC 6.6.1.2). Catalysed by cobaltochelatase CobN: A4U64_04300.

Heme biosynthesis, plants and bacteria, glutamate => heme (module M00121, partly present):
(1) L-Glutamate => L-Glutamyl-tRNA(Glu). tRNA(Glu) + L-Glutamate + ATP <=> L-Glutamyl-tRNA(Glu) + Diphosphate + AMP (R05578, EC 6.1.1.17). Catalysed by glutamyl-tRNA synthetase: A4U64_08400, A4U64_22780.
(2) L-Glutamyl-tRNA(Glu) => (S)-4-Amino-5-oxopentanoate. Reaction R04109 (A4U64_05415), as in step 1 of module M00926.
(3) (S)-4-Amino-5-oxopentanoate => 5-Aminolevulinate. Reaction R02272 (A4U64_05485), as in step 2 of module M00926.
(4) 5-Aminolevulinate => Porphobilinogen. Reaction R00036 (A4U64_05430), as in step 3 of module M00926.
(5) Porphobilinogen => Hydroxymethylbilane. Reaction R00084 (A4U64_05420), as in step 4 of module M00926.
(6) Hydroxymethylbilane => Uroporphyrinogen III. Reaction R03165 (A4U64_07735, A4U64_05425), as in step 5 of module M00926.
(7) Uroporphyrinogen III => Coproporphyrinogen III. Reaction R03197 (A4U64_12390), as in step 6 of module M00926.
(8) Coproporphyrinogen III => Protoporphyrinogen IX. Reaction R03220 or R06895. No gene is listed for this step.
(9) Protoporphyrinogen IX => Protoporphyrin. Protoporphyrinogen IX + 3 Oxygen <=> Protoporphyrin + 3 Hydrogen peroxide (R03222, EC 1.3.3.4). Catalysed by protoporphyrinogen/coproporphyrinogen III oxidase: A4U64_12385. Alternatively: Protoporphyrinogen IX + 3 Quinone <=> Protoporphyrin + 3 Hydroquinone (R09489, EC 1.3.5.3). Catalysed by menaquinone-dependent protoporphyrinogen oxidase: A4U64_15615, A4U64_15625, A4U64_18735.
(10) Protoporphyrin => Heme. Protoporphyrin + Fe2+ <=> Heme + 2 H+ (R00310, EC 4.98.1.1). Catalysed by protoporphyrin/coproporphyrin ferrochelatase: A4U64_11390.

Further reactions:
* Cobalt-sirohydrochlorin => Cobalt-factor III. Cobalt-sirohydrochlorin + S-Adenosyl-L-methionine <=> Cobalt-factor III + S-Adenosyl-L-homocysteine (R05808, EC 2.1.1.151). Catalysed by precorrin-2 C20-methyltransferase / precorrin-3B C17-methyltransferase: A4U64_04285.
* Cobalt-precorrin 4 => Cobalt-precorrin 5A. Cobalt-precorrin 4 + S-Adenosyl-L-methionine <=> Cobalt-precorrin 5A + S-Adenosyl-L-homocysteine (R05810, EC 2.1.1.271). Catalysed by precorrin-4/cobalt-precorrin-4 C11-methyltransferase: A4U64_04280.
* Cobalt-precorrin 6 => Cobalt-dihydro-precorrin 6. Cobalt-precorrin 6 + NADH + H+ <=> Cobalt-dihydro-precorrin 6 + NAD+ (R05812, EC 1.3.1.106). Catalysed by precorrin-6A/cobalt-precorrin-6A reductase: A4U64_04245.
* Cobalt-dihydro-precorrin 6 => Cobalt-precorrin 7. Cobalt-dihydro-precorrin 6 + S-Adenosyl-L-methionine <=> Cobalt-precorrin 7 + S-Adenosyl-L-homocysteine + CO2 (R07774, EC 2.1.1.196). Catalysed by precorrin-6B C5,15-methyltransferase / cobalt-precorrin-6B C5,C15-methyltransferase: A4U64_04275.
* Cobalt-precorrin 7 => Cobalt-precorrin 8. Cobalt-precorrin 7 + S-Adenosyl-L-methionine <=> Cobalt-precorrin 8 + S-Adenosyl-L-homocysteine (R07775, EC 2.1.1.289). Catalysed by precorrin-6B C5,15-methyltransferase / cobalt-precorrin-6B C5,C15-methyltransferase: A4U64_04275.
* Cobalt-precorrin 8 <=> Cobyrinate (R05814, EC 5.4.99.60). Catalysed by precorrin-8X/cobalt-precorrin-8 methylmutase: cobH.
* Cobyrinate => Cob(II)yrinate a,c diamide. Cobyrinate + 2 L-Glutamine + 2 ATP + 2 H2O <=> Cob(II)yrinate a,c diamide + 2 L-Glutamate + 2 ADP + 2 Orthophosphate (R05815, EC 6.3.5.11). Catalysed by cobyrinic acid a,c-diamide synthase: A4U64_04260.
* Cob(I)yrinate a,c diamide => Adenosyl cobyrinate a,c diamide. Cob(I)yrinate a,c diamide + ATP <=> Adenosyl cobyrinate a,c diamide + Triphosphate (R05220, EC 2.5.1.17). Catalysed by cob(I)alamin adenosyltransferase: A4U64_14400; cob(I)alamin adenosyltransferase: A4U64_04265.
* Uroporphyrinogen I => Coproporphyrinogen I. Uroporphyrinogen I <=> Coproporphyrinogen I + 4 CO2 (R04972, EC 4.1.1.37). Catalysed by uroporphyrinogen decarboxylase: A4U64_12390.
* Protoporphyrin => Magnesium protoporphyrin. ATP + Protoporphyrin + Magnesium cation + H2O <=> ADP + Orthophosphate + Magnesium protoporphyrin + 2 H+ (R03877, EC 6.6.1.1). Catalysed by magnesium chelatase subunit D: A4U64_04270; magnesium chelatase subunit I: A4U64_17720.
* Fe2+ => Fe3+. Oxygen + 4 Fe2+ + 4 H+ <=> 4 Fe3+ + 2 H2O (R00078, EC 1.16.3.1). Catalysed by bacterioferritin: A4U64_25860; multicopper oxidase: A4U64_01290, A4U64_19515.
* Biliverdin => Bilirubin. Bilirubin + Oxidised coenzyme F420-(gamma-Glu)n <=> Biliverdin + Reduced coenzyme F420-(gamma-Glu)n (R12481, EC 1.3.98.-). Catalysed by F420H(2)-dependent biliverdin reductase: A4U64_10955.
* Heme => Heme O. Heme + H2O + trans,trans-Farnesyl diphosphate <=> Heme O + Diphosphate (R07411, EC 2.5.1.141). Catalysed by heme o synthase: A4U64_11535.
* Heme O => Heme A. Heme O + H2O + 2 Acceptor <=> Heme A + 2 Reduced acceptor (R07412, EC 1.17.99.9). Catalysed by heme a synthase: A4U64_11520.
* Heme => Biliverdin + Fe2+. Heme + 6 Reduced ferredoxin + 3 Oxygen + 6 H+ <=> Biliverdin + Fe2+ + CO + 6 Oxidized ferredoxin + 3 H2O (R11579, EC 1.14.15.20). Catalysed by heme oxygenase (biliverdin-producing, ferredoxin): A4U64_11245.
* Cob(I)alamin => Cobamide coenzyme. ATP + Cob(I)alamin <=> Triphosphate + Cobamide coenzyme (R01492, EC 2.5.1.17). Catalysed by cob(I)alamin adenosyltransferase: A4U64_14400; cob(I)alamin adenosyltransferase: A4U64_04265.
* Cobinamide => Adenosyl cobinamide. ATP + Cobinamide <=> Triphosphate + Adenosyl cobinamide (R07268, EC 2.5.1.17). Catalysed by cob(I)alamin adenosyltransferase: A4U64_14400; cob(I)alamin adenosyltransferase: A4U64_04265.

Other genes on the map:
* [EC:6.6.1.1]

Modules complete in this genome:
* Cobalamin biosynthesis, cobyrinate a,c-diamide => cobalamin (M00122)
* Siroheme biosynthesis, glutamyl-tRNA => siroheme (M00846)
* Heme biosynthesis, bacteria, glutamyl-tRNA => coproporphyrin III => heme (M00926)
